AGORA2 Staphylococcus capitis CR0101: Glycine, serine, alanine, and threonine metabolism
Organism: Staphylococcus capitis CR0101
23 reactions and 26 genes.

reaction | equation | compartment | EC | gene rule | PMID
ASPKi: aspartate kinase, irreversible | L-aspartate + ATP → 4-Phospho-L-aspartate + ADP | cytosol | - | g.209242.CDS.977 or g.209242.CDS.184 | -
ASAD: aspartate-semialdehyde dehydrogenase | L-Aspartate 4-semialdehyde + Nicotinamide adenine dinucleotide phosphate + hydrogenphosphate ⇌ 4-Phospho-L-aspartate + proton + Nicotinamide adenine dinucleotide phosphate - reduced | cytosol | 1.2.1.11 | g.209242.CDS.756 or g.209242.CDS.756 | -
CHOLD: choline dehydrogenase | Choline + Nicotinamide adenine dinucleotide → betaine aldehyde + proton + Nicotinamide adenine dinucleotide - reduced | cytosol | 1.1.1.-, 1.1.1.1 | g.209242.CDS.1023 or (g.209242.CDS.1058 or g.209242.CDS.2051) | -
BETALDHx: betaine-aldehyde dehydrogenase | betaine aldehyde + Water + Nicotinamide adenine dinucleotide → glycine betaine + 2 proton + Nicotinamide adenine dinucleotide - reduced | cytosol | 1.2.1.8 | g.209242.CDS.1154 | -
BETALDHy: betaine-aldehyde dehydrogenase | betaine aldehyde + Water + Nicotinamide adenine dinucleotide phosphate → glycine betaine + 2 proton + Nicotinamide adenine dinucleotide phosphate - reduced | cytosol | 1.2.1.8 | g.209242.CDS.1154 | -
GLYD: glycerate dehydrogenase | proton + 3-hydroxypyruvate + Nicotinamide adenine dinucleotide - reduced ⇌ D-glycerate + Nicotinamide adenine dinucleotide | cytosol | 1.1.1.29 | (g.209242.CDS.1495 or g.209242.CDS.2149) or (g.209242.CDS.2149 or g.209242.CDS.1495) or (g.209242.CDS.1495 or g.209242.CDS.2149) | -
GLYDy: Glycerate dehydrogenase (NADP) | proton + 3-hydroxypyruvate + Nicotinamide adenine dinucleotide phosphate - reduced ⇌ D-glycerate + Nicotinamide adenine dinucleotide phosphate | cytosol | 1.1.1.79, 1.1.1.81 | (g.209242.CDS.1495 or g.209242.CDS.2149) or (g.209242.CDS.1495 or g.209242.CDS.2149) | -
HSDx: homoserine dehydrogenase (NADH) | L-homoserine + Nicotinamide adenine dinucleotide ⇌ L-Aspartate 4-semialdehyde + proton + Nicotinamide adenine dinucleotide - reduced | cytosol | 1.1.1.3 | g.209242.CDS.9 or g.209242.CDS.9 | -
HSDy: homoserine dehydrogenase (NADPH) | L-homoserine + Nicotinamide adenine dinucleotide phosphate ⇌ L-Aspartate 4-semialdehyde + proton + Nicotinamide adenine dinucleotide phosphate - reduced | cytosol | 1.1.1.3 | g.209242.CDS.9 or g.209242.CDS.9 | -
HSK: homoserine kinase | ATP + L-homoserine → ADP + proton + O-phosphonato-L-homoserine(2-) | cytosol | 2.7.1.39 | g.209242.CDS.354 | -
THRS: Threonine Synthase | Water + O-phosphonato-L-homoserine(2-) → hydrogenphosphate + L-threonine | cytosol | 4.2.3.1 | g.209242.CDS.647 | -
THRAi: Threonine aldolase | L-threonine → Acetaldehyde + Glycine | cytosol | - | g.209242.CDS.832 | -
GCCa: glycine-cleavage complex | Glycine + proton + Lipoylprotein → S-Aminomethyldihydrolipoylprotein + Carbon dioxide | cytosol | 1.4.4.2 | g.209242.CDS.322 or g.209242.CDS.482 | -
GCCb: glycine cleavage complex | S-Aminomethyldihydrolipoylprotein + 5,6,7,8-Tetrahydrofolate → Dihydrolipolprotein + 5,10-Methylenetetrahydrofolate + Ammonium | cytosol | 2.1.2.10 | (g.209242.CDS.1711 and g.209242.CDS.111) or g.209242.CDS.492 | -
GCCc: glycine-cleavage complex | Dihydrolipolprotein + Nicotinamide adenine dinucleotide → proton + Lipoylprotein + Nicotinamide adenine dinucleotide - reduced | cytosol | 1.8.1.4 | (g.209242.CDS.1711 and unknown gene) or (g.209242.CDS.482 and g.209242.CDS.322 and g.209242.CDS.1711) | -
GHMT2r: Glycine Hydroxymethyltransferase, Reversible | L-serine + 5,6,7,8-Tetrahydrofolate ⇌ Glycine + Water + 5,10-Methylenetetrahydrofolate | cytosol | 2.1.2.1 | g.209242.CDS.2053 | -
GLYATi: glycine C-acetyltransferase irreversible | Acetyl-CoA + Glycine → L-2-amino-3-oxobutanoic acid + Coenzyme A | cytosol | - | g.209242.CDS.1636 | -
THRD: L-threonine dehydrogenase | Nicotinamide adenine dinucleotide + L-threonine → L-2-amino-3-oxobutanoic acid + proton + Nicotinamide adenine dinucleotide - reduced | cytosol | 1.1.1.103 | g.209242.CDS.1130 or g.209242.CDS.1130 | -
THRD_L: L-Threonine Deaminase | L-threonine → 2-Oxobutanoate + Ammonium | cytosol | 4.3.1.19 | g.209242.CDS.7 | -
PGCDr: 3-Phospho-D-glycerateNAD+ 2-oxidoreductase | 3-Phospho-D-glycerate + Nicotinamide adenine dinucleotide ⇌ 3-phosphonatooxypyruvate(3-) + proton + Nicotinamide adenine dinucleotide - reduced | cytosol | 1.1.1.95 | g.209242.CDS.948 | -
PSERT: Phosphoserine Transaminase | 3-phosphonatooxypyruvate(3-) + L-glutamate → 2-Oxoglutarate + O-Phospho-L-serine | cytosol | 2.6.1.52 | g.209242.CDS.808 | -
PSP_L: Phosphoserine Phosphatase (L-Serine) | Water + O-Phospho-L-serine → hydrogenphosphate + L-serine | cytosol | 3.1.3.3 | g.209242.CDS.126 | -
CYSTS2: L-Serine hydro-lyase (adding homocysteine) | Hydrogen sulfide + L-serine → L-cysteine + Water | cytosol | - | g.209242.CDS.784 | -

Genes: g.209242.CDS.756, g.209242.CDS.977, g.209242.CDS.184, g.209242.CDS.1154, g.209242.CDS.1023, g.209242.CDS.1058, g.209242.CDS.2051, g.209242.CDS.784, g.209242.CDS.322, g.209242.CDS.482, g.209242.CDS.1711, g.209242.CDS.111, g.209242.CDS.492, g.209242.CDS.2053, g.209242.CDS.1636, g.209242.CDS.1495, g.209242.CDS.2149, g.209242.CDS.9, g.209242.CDS.354, g.209242.CDS.948, g.209242.CDS.808, g.209242.CDS.126, g.209242.CDS.832, g.209242.CDS.1130, g.209242.CDS.7, g.209242.CDS.647